A KEGG organism pathway
Organism: Bacillus mycoides KBAB4 (Prokaryotes > Bacteria > Bacilli > Bacillus)
Genes are placed on KEGG's reference pathway by orthology. The organism may not use every step.

## Genes
  BcerKBAB4_4258: protein-export membrane protein SecD [K12257]
  BcerKBAB4_0090: preprotein translocase, SecE subunit [K03073]
  BcerKBAB4_4923: preprotein translocase, SecG subunit [K03075]
  BcerKBAB4_0125: preprotein translocase, SecY subunit [K03076]
  BcerKBAB4_2412: preprotein translocase, SecY subunit [K03076]
  BcerKBAB4_4263: preprotein translocase, YajC subunit [K03210]
  BcerKBAB4_4848: 60 kDa inner membrane insertion protein [K03217]
  BcerKBAB4_5279: 60 kDa inner membrane insertion protein [K03217]
  BcerKBAB4_4982: preprotein translocase, SecA subunit [K03070; EC 7.4.2.8]
  BcerKBAB4_3670: signal recognition particle-docking protein FtsY [K03110]
  BcerKBAB4_3668: signal recognition particle protein [K03106; EC 3.6.5.4]
  BcerKBAB4_2067: twin-arginine translocation protein, TatA/E family subunit [K03116]
  BcerKBAB4_2068: Sec-independent protein translocase, TatC subunit [K03118]

The pathway described above: Bacterial secretion system - Bacillus mycoides KBAB4
KEGG pathway bwe03070
Class: Environmental Information Processing > Membrane transport
